Porphyrin and chlorophyll metabolism in Gardnerella vaginalis HMP9231
Subsystem of 1009464.3 (emmamglass/PATHGENN), a genome-scale metabolic model of Gardnerella vaginalis HMP9231. It holds 9 reactions and 10 genes.
The model file names no subsystems; reactions are grouped by the subsystem or pathway that their identifiers have in BiGG, VMH, KEGG or MetaCyc, so a group may be only a fragment of its pathway.
Identifiers like paa:Paes_1535 are KEGG genes, often of other species, which seem to stand in for this genome's matching genes.

1. 3-vinylbacteriochlorophyllide-a:ferredoxin oxidoreductase
   Chlorophyllide + Reducedferredoxin + 2 H+ ⇌ 2-deacetyl-2-vinyl bacteriochlorophyllide a + Oxidizedferredoxin  (cytosol)
   Genes: paa:Paes_1535

2. 3-hydroxyethylbacteriochlorophyllide-a:ferredoxin oxidoreductase
   2-devinyl-2-hydroxyethylchlorophyllide a + 2 H+ + Reducedferredoxin ⇌ 3-Hydroxyethylbacteriochlorophyllide a + Oxidizedferredoxin  (cytosol)
   Genes: paa:Paes_1535

3. S-Adenosyl-L-Methionine:Cobalt-Precorrin-5B (C1)-Methyltransferase, EC 2.1.1.195
   Cobalt-precorrin 5B + S-Adenosyl-L-methionine ⇌ Cobalt-precorrin 6 + S-Adenosyl-homocysteine + H+  (cytosol)
   Genes: pth:PTH_0951 or fpra:CG447_11805

4. CobT, EC 2.4.2.21
   Dimethylbenzimidazole + Nicotinate ribonucleotide ⇌ alpha-Ribazole 5'-phosphate + H+ + Niacin  (cytosol)
   Genes: bpsa:BBU_1201

5. Coproporphyrinogen-Iii:S-Adenosyl-L-Methionine Oxidoreductase(Decarboxylating), EC 1.3.98.3, 1.3.99.22
   CoproporphyrinogenIII + 2 S-Adenosyl-L-methionine ⇌ ProtoporphyrinogenIX + 2 5'-Deoxyadenosine + 2 CO2 + 2 L-Methionine  (cytosol)
   Genes: dfo:Dform_00671

6. (S)-4-Amino-5-oxopentanoate 4,5-aminomutase, EC 5.4.3.8
   L-Glutamate1-semialdehyde ⇌ 5-Aminolevulinate  (cytosol)
   Genes: ckp:ckrop_1905

7. adenosylcobyric acid synthase (glutamine-hydrolysing), EC 6.3.5.10
   Adenosyl cobyrinate diamide + 4 H2O + 4 ATP + 4 L-Glutamine ⇌ Adenosylcobyric acid + 4 ADP + 4 Phosphate + 4 L-Glutamate + 4 H+  (cytosol)
   Genes: dor:Desor_2793

8. Magnesium-protoporphyrin IX chelatase, EC 6.6.1.1
   Mg + Protoporphyrin + H2O + ATP ⇌ Mg-protoporphyrin IX + ADP + Phosphate + 3 H+  (cytosol)
   Genes: ssan:NX02_18490 or mka:MK0192

9. Anaerobic Cobalt Chelatase, EC 4.99.1.3
   Co2+ + Sirohydrochlorin ⇌ Cobalt-precorrin 2 + 2 H+  (cytosol)
   Genes: kal:KALB_1452

Genes: paa:Paes_1535, pth:PTH_0951, fpra:CG447_11805, bpsa:BBU_1201, dfo:Dform_00671, ckp:ckrop_1905, dor:Desor_2793, ssan:NX02_18490, mka:MK0192, kal:KALB_1452